Pyruvate metabolism in Lactobacillus nov ERR2221311
Subsystem of AGORA2 Lactobacillus nov ERR2221311, a genome-scale metabolic model of Lactobacillus nov ERR2221311, version 2.01. It holds 13 reactions and 20 genes.
Reactions are grouped by the subsystem they have in other AGORA2 strains.

1. acetaldehyde dehydrogenase (acetylating), EC 1.2.1.10
   Acetaldehyde + CoA + NAD+ <=> Acetyl-CoA + H+ + NADH  (cytoplasm)
   Genes: ERR2221311.contigs.RAST.CDS.825

2. Acetyl-CoA:carbon-dioxide ligase (ADP-forming), EC 6.4.1.2
   Acetyl-CoA + Carboxybiotin-carboxyl-carrier protein => Holocarboxylase (biotin covalent bound to Lys residue of apoC) + Malonyl-CoA  (cytoplasm)
   Genes: ERR2221311.contigs.RAST.CDS.94 and ERR2221311.contigs.RAST.CDS.95

3. phosphotransacetylase, EC 2.3.1.8
   Acetyl-CoA + phosphate <=> Acetyl phosphate + CoA  (cytoplasm)
   Genes: ERR2221311.contigs.RAST.CDS.623

4. acetate kinase, EC 2.7.2.1
   Acetate + ATP <=> Acetyl phosphate + ADP  (cytoplasm)
   Genes: ERR2221311.contigs.RAST.CDS.256

5. acylphosphatase (2), EC 3.6.1.7
   Acetyl phosphate + H2O => Acetate + H+ + phosphate  (cytoplasm)
   Genes: ERR2221311.contigs.RAST.CDS.1114

6. acetoin dehydrogenase, EC 1.1.1.5
   (R)-Acetoin + NAD+ => Diacetyl + H+ + NADH  (cytoplasm)
   Genes: ERR2221311.contigs.RAST.CDS.1552

7. alcohol dehydrogenase (glycerol), EC 1.1.1.1
   D-Glyceraldehyde + H+ + NADH <=> Glycerol + NAD+  (cytoplasm)
   Genes: ERR2221311.contigs.RAST.CDS.380 or ERR2221311.contigs.RAST.CDS.1503 or ERR2221311.contigs.RAST.CDS.825 or ERR2221311.contigs.RAST.CDS.702 or ERR2221311.contigs.RAST.CDS.1935 or ERR2221311.contigs.RAST.CDS.1891

8. D-Lactate dehydrogenase irreversible, EC 1.1.2.4, 1.1.2.5
   2 Ferricytochrome c + D-lactate => 2 Ferrocytochrome C + 2 H+ + Pyruvate  (cytoplasm)
   Genes: ERR2221311.contigs.RAST.CDS.1423 or ERR2221311.contigs.RAST.CDS.1766 or ERR2221311.contigs.RAST.CDS.422

9. D-Lactate Dehydrogenase, EC 1.1.1.28
   D-lactate + NAD+ <=> H+ + NADH + Pyruvate  (cytoplasm)
   Genes: ERR2221311.contigs.RAST.CDS.1423 or ERR2221311.contigs.RAST.CDS.422 or ERR2221311.contigs.RAST.CDS.1766

10. D-lactate dehydrogenase, EC 1.1.2.4
   D-lactate + Ubiquinone-8 => Pyruvate + Ubiquinol-8  (cytoplasm)
   Genes: ERR2221311.contigs.RAST.CDS.422 or ERR2221311.contigs.RAST.CDS.1766 or ERR2221311.contigs.RAST.CDS.1423

11. L-Lactate dehydrogenase, irreversible
   2 Ferricytochrome c + L-lactate => 2 Ferrocytochrome C + 2 H+ + Pyruvate  (cytoplasm)
   Genes: ERR2221311.contigs.RAST.CDS.564 or ERR2221311.contigs.RAST.CDS.889 or ERR2221311.contigs.RAST.CDS.1156 or ERR2221311.contigs.RAST.CDS.1699 or ERR2221311.contigs.RAST.CDS.904

12. L-Lactate dehydrogenase (ubiquinone), EC 1.1.2.3
   L-lactate + Ubiquinone-8 => Pyruvate + Ubiquinol-8  (cytoplasm)
   Genes: ERR2221311.contigs.RAST.CDS.904 or ERR2221311.contigs.RAST.CDS.1699 or ERR2221311.contigs.RAST.CDS.889 or ERR2221311.contigs.RAST.CDS.1156 or ERR2221311.contigs.RAST.CDS.564

13. L-Lactate dehydrogenase (menaquinone), EC 1.1.2.3
   L-lactate + Menaquinone 8 => Menaquinol 8 + Pyruvate  (cytoplasm)
   Genes: ERR2221311.contigs.RAST.CDS.564 or ERR2221311.contigs.RAST.CDS.1156 or ERR2221311.contigs.RAST.CDS.889 or ERR2221311.contigs.RAST.CDS.1699 or ERR2221311.contigs.RAST.CDS.904